1217716.3 (emmamglass/ProbioticsAndWomensHealth): Glyoxylate and dicarboxylate metabolism
Organism: Acinetobacter ursingii NIPH 706
12 reactions and 22 genes.
The model file names no subsystems; reactions are grouped by the subsystem or pathway that their identifiers have in BiGG, VMH, KEGG or MetaCyc, so a group may be only a fragment of its pathway.
Gene identifiers with a prefix, such as beo:BEH_17055, appear to be sequence matches in KEGG and can belong to other species.

1. (3R)-3-Hydroxybutanoyl-CoA hydro-lyase, EC 4.2.1.55
   (R)-3-Hydroxybutanoyl-CoA <-> H2O + Crotonyl-CoA  (cytosol)
   Genes: beo:BEH_17055

2. Phosphoglycolate Phosphatase, Glyoxysomal, EC 3.1.3.18
   2-Phosphoglycolate + H2O -> Phosphate + Glycolate  (cytosol)
   Genes: aug:URS_1708 or aug:URS_0724 or aug:URS_1498 or pace:A6070_01965

3. Glyoxylate Reductase (Nadp+), EC 1.1.1.26, 1.1.1.79
   NADP + Glycolate <-> NADPH + Glyoxalate + H+  (cytosol)
   Genes: aug:URS_2742 or aug:URS_2991

4. Glycolate dehydrogenase (NAD), EC 1.1.1.26, 1.1.1.29, 1.1.99.14
   NAD + Glycolate <-> NADH + Glyoxalate + H+  (cytosol)
   Genes: aug:URS_0640

5. ICL, EC 4.1.3.1
   D-threo-Isocitric acid <-> Succinate + Glyoxalate  (cytosol)
   Genes: aug:URS_1962

6. (S)-2-Hydroxy-Acid Oxidase, EC 1.1.3.15
   O2 + Glycolate -> H2O2 + Glyoxalate  (cytosol)
   Genes: brn:D1F64_04250 or tep:TepRe1_2358

7. Formyltetrahydrofolate Hydrolase, EC 3.5.1.10
   H2O + 10-Formyltetrahydrofolate <-> Formate + H+ + Tetrahydrofolate  (cytosol)
   Genes: aug:URS_1551

8. Nad+ Oxidoreductase, EC 1.17.1.9, 1.2.1.2
   NAD + Formate -> NADH + CO2  (cytosol)
   Genes: atu:Atu1548 or meu:ACJ67_12650

9. Aminomethyltransferase, EC 1.4.4.2, 1.8.1.4, 2.1.2.10
   NAD + Glycine + Tetrahydrofolate <-> NADH + CO2 + NH3 + 5-10-Methylenetetrahydrofolate  (cytosol)
   Genes: lne:FZC33_26180 or aug:URS_2790 or aug:URS_1892 or pcay:FRD00_13045 or aug:URS_1625

10. Hydroxypyruvate Aldose-Ketose-Isomerase, EC 5.3.1.22
   Hydroxypyruvate <-> Tartronate semialdehyde  (cytosol)
   Genes: aug:URS_1582

11. CAT, EC 1.11.1.21, 1.11.1.6
   2 H2O2 -> 2 H2O + O2  (cytosol)
   Genes: aber:BSR55_18920 or aug:URS_1504

12. glycolaldehyde:NAD+ oxidoreductase, EC 1.2.1.21
   Glycolaldehyde + H2O + NAD -> NADH + 2 H+ + Glycolate  (cytosol)

Genes: aug:URS_2742, aug:URS_2991, beo:BEH_17055, aug:URS_0640, aug:URS_1708, aug:URS_0724, aug:URS_1498, pace:A6070_01965, aug:URS_1551, lne:FZC33_26180, aug:URS_2790, aug:URS_1892, pcay:FRD00_13045, aug:URS_1625, aug:URS_1962, aug:URS_1582, brn:D1F64_04250, tep:TepRe1_2358, aber:BSR55_18920, aug:URS_1504, atu:Atu1548, meu:ACJ67_12650